# Cardiolipin Biosynthesis CL(13:0/17:0/20:0/22:0) (SMP0195300)

Organism: Homo sapiens
Category: Metabolite Pathway / Metabolic

## Description
Cardiolipin (CL) is an important component of the inner mitochondrial membrane where it constitutes about 20% of the total lipid composition. It is essential for the optimal function of numerous enzymes that are involved in mitochondrial energy metabolism (Wikipedia). Cardiolipin biosynthesis occurs mainly in the mitochondria, but there also exists an alternative synthesis route for CDP-diacylglycerol that takes place in the endoplasmic reticulum. This second route may supplement this pathway. All membrane-localized enzymes are coloured dark green in the image. First, dihydroxyacetone phosphate (or glycerone phosphate) from glycolysis is used by the cytosolic enzyme glycerol-3-phosphate dehydrogenase [NAD(+)] to synthesize sn-glycerol 3-phosphate. Second, the mitochondrial outer membrane enzyme glycerol-3-phosphate acyltransferase esterifies an acyl-group to the sn-1 position of sn-glycerol 3-phosphate to form 1-acyl-sn-glycerol 3-phosphate (lysophosphatidic acid or LPA). Third, the enzyme 1-acyl-sn-glycerol-3-phosphate acyltransferase converts LPA into phosphatidic acid (PA or 1,2-diacyl-sn-glycerol 3-phosphate) by esterifying an acyl-group to the sn-2 position of the glycerol backbone. PA is then transferred to the inner mitochondrial membrane to continue cardiolipin synthesis. Fourth, magnesium-dependent phosphatidate cytidylyltransferase catalyzes the conversion of PA into CDP-diacylglycerol. Fifth, CDP-diacylglycerol--glycerol-3-phosphate 3-phosphatidyltransferase synthesizes phosphatidylglycerophosphate (PGP). Sixth, phosphatidylglycerophosphatase and protein-tyrosine phosphatase dephosphorylates PGP to form phosphatidylglycerol (PG). Last, cardiolipin synthase catalyzes the synthesis of cardiolipin by transferring a phosphatidyl group from a second CDP-diacylglycerol to PG. It requires a divalent metal cation cofactor.

## Reactions among these elements
1. Dihydroxyacetone phosphate + NADH => Glycerol 3-phosphate + NAD; catalysed by Glycerol-3-phosphate dehydrogenase [NAD(+)], cytoplasmic (GPD1)

## Proteins
Glycerol-3-phosphate dehydrogenase [NAD(+)], cytoplasmic (GPD1, P21695); 1-Acyl-sn-glycerol-3-phosphate acyltransferase epsilon (AGPAT5, Q9NUQ2); Phosphatidate cytidylyltransferase 2 (CDS2, O95674); CDP-diacylglycerol--glycerol-3-phosphate 3-phosphatidyltransferase, mitochondrial (PGS1, Q32NB8); Phosphatidylglycerophosphatase and protein-tyrosine phosphatase 1 (PTPMT1, Q8WUK0); Cardiolipin synthase (CRLS1, Q9UJA2); Glycerol-3-phosphate acyltransferase

## Genes in the diagram
GPAM

## Metabolites
CDP-DG(20:0/22:0); Coenzyme A; Cytidine monophosphate; Cytidine triphosphate; Dihydroxyacetone phosphate; Glycerol 3-phosphate; Heptadecanoyl-CoA; Hydrogen Ion; NAD; NADH; PG(16:0/16:0); Phosphate; Pyrophosphate; Tridecanoyl-CoA; Water

## References
PMID 16678169, PMID 21173190, PMID 22409430, PMID 18238778, PMID 16460752, PMID 24549054, PMID 7772607, PMID 14702039, PMID 17974005